pyrimidine ribonucleotides interconversion in an organism or community that the file does not name
Subsystem of Oxford Tomato Core Model (corihart/Thesis_code), a genome-scale metabolic model of an organism or community that the file does not name. It holds 6 reactions.

reaction | equation | compartment | EC | gene rule | PMID
UDPKIN_RXN_c_00: UDPKIN-RXN:NIL | 0.65 ATP + 0.5 UDP + 0.35 aATP + 0.15 H+ + 0.5 aUDP ⇌ 0.5 aUTP + 0.5 ADP + 0.5 UTP + 0.5 aADP | c_00 | 2.7.4.6 | - | -
UDPKIN_RXN_p_00: UDPKIN-RXN:NIL | 0.19 aUDP + 0.9 ATP + 1.73 H+ + 0.1 aATP + 0.81 UDP ⇌ 0.8 ADP + 0.2 aADP + 0.18 UTP + 0.82 UTP | p_00 | 2.7.4.6 | - | -
CTPSYN_RXN_p_00: CTPSYN-RXN:CTP synthetase | 0.18 UTP + 0.82 UTP + GLN + 0.1 aATP + 0.9 ATP + H2O → 0.79 CTP + Pi + GLT + 0.21 CTP + 0.2 aADP + 3.51 H+ + 0.8 ADP | p_00 | 6.3.4.2 | - | -
UDPKIN_RXN_c_12: UDPKIN-RXN:NIL | 0.65 ATP + 0.5 UDP + 0.35 aATP + 0.15 H+ + 0.5 aUDP ⇌ 0.5 aUTP + 0.5 ADP + 0.5 UTP + 0.5 aADP | c_12 | 2.7.4.6 | - | -
UDPKIN_RXN_p_12: UDPKIN-RXN:NIL | 0.19 aUDP + 0.9 ATP + 1.73 H+ + 0.1 aATP + 0.81 UDP ⇌ 0.8 ADP + 0.2 aADP + 0.18 UTP + 0.82 UTP | p_12 | 2.7.4.6 | - | -
CTPSYN_RXN_p_12: CTPSYN-RXN:CTP synthetase | 0.18 UTP + 0.82 UTP + GLN + 0.1 aATP + 0.9 ATP + H2O → 0.79 CTP + Pi + GLT + 0.21 CTP + 0.2 aADP + 3.51 H+ + 0.8 ADP | p_12 | 6.3.4.2 | - | -